Lipopolysaccharide Biosynthesis / Recycling in an organism or community that the file does not name
Subsystem of iECABU_c1320 (pascalaldo/bigg_models_data), a genome-scale metabolic model of an organism or community that the file does not name. It holds 69 reactions and 51 genes.
The model file names no subsystems; reactions are grouped by the subsystem or pathway that their identifiers have in BiGG, VMH, KEGG or MetaCyc, so a group may be only a fragment of its pathway.

1. core oligosaccharide lipid A transport via ABC system (periplasm)
   ATP [cytosol] + core oligosaccharide lipid A [cytosol] + H2O [cytosol] -> ADP [cytosol] + core oligosaccharide lipid A [periplasm] + H+ [cytosol] + Phosphate [cytosol]
   Genes: ECABU_c09530

2. Lipid A core kinase (periplasm)
   core oligosaccharide lipid A + Undecaprenyl diphosphate -> core oligosaccharide lipid A diphosphate + Undecaprenyl phosphate  (periplasm)
   Genes: ECABU_c25060

3. core oligosaccharide lipid A diphosphate transport via ABC system (periplasm to extracellular)
   ATP [cytosol] + core oligosaccharide lipid A diphosphate [periplasm] + H2O [cytosol] -> ADP [cytosol] + core oligosaccharide lipid A diphosphate [extracellular space] + H+ [cytosol] + Phosphate [cytosol]
   Genes: ECABU_c36150 and ECABU_c36160 and ECABU_c36140 and ECABU_c48260 and ECABU_c48270

4. undecaprenyl phosphate transport (cytoplasm to periplasm)
   Undecaprenyl phosphate [periplasm] -> Undecaprenyl phosphate [cytosol]

5. undecaprenyl phosphate-L-Ara4FN transferase
   Undecaprenyl phosphate + uridine 5''-diphospho-{beta}-4-deoxy-4-formamido-L-arabinose -> undecaprenyl phosphate-4-amino-4-formyl-L-arabinose + UDP  (cytosol)
   Genes: ECABU_c25880

6. undecaprenyl phosphate-L-Ara4FN formylase
   H2O + undecaprenyl phosphate-4-amino-4-formyl-L-arabinose -> Formate + undecaprenyl phosphate-4-amino-4-deoxy-L-arabinose  (cytosol)
   Genes: ECABU_c25900

7. transport (cytoplasm to periplasm)
   undecaprenyl phosphate-4-amino-4-deoxy-L-arabinose [cytosol] -> undecaprenyl phosphate-4-amino-4-deoxy-L-arabinose [periplasm]
   Genes: ECABU_c25920 and ECABU_c25930

8. 4-amino-4-deoxy-L-arabinotransferase (LPS lipid A modification, periplasmic face of membrane))
   core oligosaccharide lipid A + undecaprenyl phosphate-4-amino-4-deoxy-L-arabinose -> 4-Amino-4-deoxy-L-arabinose modified core oligosaccharide lipid A + Undecaprenyl phosphate  (periplasm)
   Genes: ECABU_c25910

9. arabinose modified core oligosaccharide lipid A transport via ABC system (periplasm to extracellular)
   4-Amino-4-deoxy-L-arabinose modified core oligosaccharide lipid A [periplasm] + ATP [cytosol] + H2O [cytosol] -> 4-Amino-4-deoxy-L-arabinose modified core oligosaccharide lipid A [extracellular space] + ADP [cytosol] + H+ [cytosol] + Phosphate [cytosol]
   Genes: ECABU_c36150 and ECABU_c36160 and ECABU_c36140 and ECABU_c48260 and ECABU_c48270

10. core oligosaccharide lipid A transport via ABC system (periplasm to extracellular)
   ATP [cytosol] + core oligosaccharide lipid A [periplasm] + H2O [cytosol] -> ADP [cytosol] + core oligosaccharide lipid A [extracellular space] + H+ [cytosol] + Phosphate [cytosol]
   Genes: ECABU_c36150 and ECABU_c36160 and ECABU_c36140 and ECABU_c48260 and ECABU_c48270

11. core oligosaccharide lipid A:hexadecanoate transferase (n-C16:0) (extracellular membrane)
   core oligosaccharide lipid A + H+ + Hexadecanoate (n-C16:0) -> H2O + hepta-acylated core oligosaccharide lipid A (E. coli)  (extracellular space)
   Genes: pagP

12. enterobacterial common antigen (x4) core oligosaccharide lipid A transport via ABC system (periplasm to extracellular)
   ATP [cytosol] + (enterobacterial common antigen)x4 core oligosaccharide lipid A [periplasm] + H2O [cytosol] -> ADP [cytosol] + (enterobacterial common antigen)x4 core oligosaccharide lipid A [extracellular space] + H+ [cytosol] + Phosphate [cytosol]
   Genes: ECABU_c36150 and ECABU_c36160 and ECABU_c36140 and ECABU_c48260 and ECABU_c48270

13. enterobacterial common antigen transferase (flippase, cytoplasm to periplasm)
   Undecaprenyl-diphospho N-acetylglucosamine-N-acetylmannosaminuronate-N-acetamido-4,6-dideoxy-D-galactose [cytosol] -> Undecaprenyl-diphospho N-acetylglucosamine-N-acetylmannosaminuronate-N-acetamido-4,6-dideoxy-D-galactose [periplasm]
   Genes: ECABU_c42710

14. enterobacterial common antigen polymerase (periplasm)
   2 Undecaprenyl-diphospho N-acetylglucosamine-N-acetylmannosaminuronate-N-acetamido-4,6-dideoxy-D-galactose -> (enterobacterial common antigen)x2 undecaprenyl-diphosphate + H+ + Undecaprenyl diphosphate  (periplasm)
   Genes: ECABU_c42730 and ECABU_c42640

15. enterobacterial common antigen polymerase (periplasm)
   (enterobacterial common antigen)x2 undecaprenyl-diphosphate + Undecaprenyl-diphospho N-acetylglucosamine-N-acetylmannosaminuronate-N-acetamido-4,6-dideoxy-D-galactose -> (enterobacterial common antigen)x3 undecaprenyl-diphosphate + H+ + Undecaprenyl diphosphate  (periplasm)
   Genes: ECABU_c42730 and ECABU_c42640

16. enterobacterial common antigen polymerase (periplasm)
   (enterobacterial common antigen)x3 undecaprenyl-diphosphate + Undecaprenyl-diphospho N-acetylglucosamine-N-acetylmannosaminuronate-N-acetamido-4,6-dideoxy-D-galactose -> (enterobacterial common antigen)x4 undecaprenyl-diphosphate + H+ + Undecaprenyl diphosphate  (periplasm)
   Genes: ECABU_c42730 and ECABU_c42640

17. glucosyltransferase I (LPS core synthesis)
   inner core oligosaccharide lipid A (E coli) + UDPglucose -> glucosyl-inner core oligosaccharide lipid A + H+ + UDP  (cytosol)
   Genes: ECABU_c40700

18. KDO(2)-lipid IV A transport via ABC system (periplasm to extracellular)
   ATP [cytosol] + H2O [cytosol] + KDO(2)-lipid IV(A) [periplasm] -> ADP [cytosol] + H+ [cytosol] + KDO(2)-lipid IV(A) [extracellular space] + Phosphate [cytosol]
   Genes: ECABU_c36150 and ECABU_c36160 and ECABU_c36140 and ECABU_c48260 and ECABU_c48270

19. 3-deoxy -D-manno-octulosonic -acid 8-phosphate synthase, EC 2.5.1.55
   D-Arabinose 5-phosphate + H2O + Phosphoenolpyruvate -> 3-Deoxy-D-manno-octulosonate 8-phosphate + Phosphate  (cytosol)
   Genes: ECABU_c14860

20. 3-deoxy-manno-octulosonate-8-phosphatase, EC 3.1.3.45
   H2O + 3-Deoxy-D-manno-octulosonate 8-phosphate -> 3-Deoxy-D-manno-2-octulosonate + Phosphate  (cytosol)
   Genes: ECABU_c36130

21. 3-deoxy-manno-octulosonate cytidylyltransferase, EC 2.7.7.38
   CTP + 3-Deoxy-D-manno-2-octulosonate -> CMP-3-deoxy-D-manno-octulosonate + Diphosphate  (cytosol)
   Genes: ECABU_c09570

22. 3-deoxy-D-manno-octulosonic acid transferase, EC 2.4.99.12
   CMP-3-deoxy-D-manno-octulosonate + 2,3,2'3'-Tetrakis(beta-hydroxymyristoyl)-D-glucosaminyl-1,6-beta-D-glucosamine 1,4'-bisphosphate -> CMP + H+ + KDO-lipid IV(A)  (cytosol)
   Genes: ECABU_c40720

23. 3-deoxy-D-manno-octulosonic acid transferase, EC 2.4.99.13
   CMP-3-deoxy-D-manno-octulosonate + KDO-lipid IV(A) -> CMP + H+ + KDO(2)-lipid IV(A)  (cytosol)
   Genes: ECABU_c40720

24. Endotoxin Synthesis (lauroyl transferase), EC 2.3.1.241
   Dodecanoyl-ACP (n-C12:0ACP) + KDO(2)-lipid IV(A) -> acyl carrier protein + KDO(2)-lipid IV(A) with laurate  (cytosol)
   Genes: ECABU_c12690

25. UDP-N-acetylglucosamine acyltransferase, EC 2.3.1.129
   (R)-3-Hydroxytetradecanoyl-[acyl-carrier protein] + UDP-N-acetyl-D-glucosamine <-> acyl carrier protein + UDP-3-O-(3-hydroxytetradecanoyl)-N-acetylglucosamine  (cytosol)
   Genes: acpP and ECABU_c01940

26. UDP-3-O-acetylglucosamine deacetylase, EC 3.5.1.108
   H2O + UDP-3-O-(3-hydroxytetradecanoyl)-N-acetylglucosamine -> Acetate + UDP-3-O-(3-hydroxytetradecanoyl)-D-glucosamine  (cytosol)
   Genes: ECABU_c01010

27. UDP-3-O-(3-hydroxymyristoyl)glucosamine acyltransferase, EC 2.3.1.191
   (R)-3-Hydroxytetradecanoyl-[acyl-carrier protein] + UDP-3-O-(3-hydroxytetradecanoyl)-D-glucosamine -> acyl carrier protein + H+ + UDP-2,3-bis(3-hydroxytetradecanoyl)glucosamine  (cytosol)
   Genes: ECABU_c01920

28. Lipid A disaccaride synthase, EC 2.4.1.182
   2,3-Bis(3-hydroxytetradecanoyl)-beta-D-glucosaminyl 1-phosphate + UDP-2,3-bis(3-hydroxytetradecanoyl)glucosamine -> H+ + Lipid A Disaccharide + UDP  (cytosol)
   Genes: ECABU_c01950

29. Tetraacyldisaccharide 4'kinase, EC 2.7.1.130
   ATP + Lipid A Disaccharide -> ADP + H+ + 2,3,2'3'-Tetrakis(beta-hydroxymyristoyl)-D-glucosaminyl-1,6-beta-D-glucosamine 1,4'-bisphosphate  (cytosol)
   Genes: ECABU_c09540

30. UDP-sugar hydrolase, EC 3.6.1.54
   H2O + UDP-2,3-bis(3-hydroxytetradecanoyl)glucosamine -> 2 H+ + 2,3-Bis(3-hydroxytetradecanoyl)-beta-D-glucosaminyl 1-phosphate + UMP  (cytosol)
   Genes: ECABU_c06035

31. Endotoxin Synthesis (myristoyl transferase), EC 2.3.1.243
   KDO(2)-lipid IV(A) with laurate + Myristoyl-ACP (n-C14:0ACP) -> acyl carrier protein + KDO(2)-lipid (A)  (cytosol)
   Genes: ECABU_c21170

32. heptosyltransferase I (LPS core synthesis), EC 2.4
   ADP-L-glycero-D-manno-heptose + KDO(2)-lipid (A) -> ADP + H+ + heptosyl-kdo2-lipidA  (cytosol)
   Genes: ECABU_c40620

33. heptosyltransferase II (LPS core synthesis), EC 2
   ADP-L-glycero-D-manno-heptose + heptosyl-kdo2-lipidA -> ADP + H+ + heptosyl-heptosyl-kdo2-lipidA  (cytosol)
   Genes: ECABU_c40610

34. LPS heptose kinase I (LPS core synthesis)
   ATP + heptosyl-heptosyl-kdo2-lipidA -> ADP + H+ + phospho-heptosyl-heptosyl-kdo2-lipidA  (cytosol)
   Genes: ECABU_c40690

35. heptosyltransferase III (LPS core synthesis)
   ADP-L-glycero-D-manno-heptose + phospho-heptosyl-heptosyl-kdo2-lipidA -> ADP + H+ + heptosyl-phospho-heptosyl-heptosyl-kdo2-lipidA  (cytosol)
   Genes: ECABU_c40710

36. LPS heptose kinase II (LPS core synthesis)
   ATP + heptosyl-phospho-heptosyl-heptosyl-kdo2-lipidA -> ADP + H+ + phospho-heptosyl-phospho-heptosyl-heptosyl-kdo2-lipidA  (cytosol)
   Genes: rfaY

37. lipid A transport via ABC system (periplasm)
   ATP [cytosol] + H2O [cytosol] + KDO(2)-lipid (A) [cytosol] -> ADP [cytosol] + H+ [cytosol] + KDO(2)-lipid (A) [periplasm] + Phosphate [cytosol]
   Genes: ECABU_c09530

38. lipid A transport via ABC system (periplasm to extracellular)
   ATP [cytosol] + H2O [cytosol] + KDO(2)-lipid (A) [periplasm] -> ADP [cytosol] + H+ [cytosol] + KDO(2)-lipid (A) [extracellular space] + Phosphate [cytosol]
   Genes: ECABU_c36150 and ECABU_c36160 and ECABU_c36140 and ECABU_c48260 and ECABU_c48270

39. Lipid A:hexadecanoate transferase (n-C16:0) (extracellular membrane)
   H+ + Hexadecanoate (n-C16:0) + KDO(2)-lipid (A) -> H2O + hepta-acylated KDO(2)-lipid (A)  (extracellular space)
   Genes: pagP

40. phosphoethanolamine transferase (c-C16:1)
   KDO(2)-lipid (A) + phosphatidylethanolamine (dihexadec-9enoyl, n-C16:1) -> 1,2-Diacyl-sn-glycerol (dihexadec-9-enoyl, n-C16:1) + phosphoethanolamine KDO(2)-lipid (A)  (periplasm)
   Genes: ECABU_c39880

41. phosphoethanolamine lipid A transport via ABC system (periplasm to extracellular)
   ATP [cytosol] + phosphoethanolamine KDO(2)-lipid (A) [periplasm] + H2O [cytosol] -> ADP [cytosol] + phosphoethanolamine KDO(2)-lipid (A) [extracellular space] + H+ [cytosol] + Phosphate [cytosol]
   Genes: ECABU_c36150 and ECABU_c36160 and ECABU_c36140 and ECABU_c48260 and ECABU_c48270

42. phosphoethanolamine transferase (c-C16:1)
   KDO(2)-lipid (A) + phosphatidylethanolamine (dioctadec-11-enoyl, n-C18:1) -> 1,2-Diacyl-sn-glycerol (dioctadec-11-enoyl, n-C18:1) + phosphoethanolamine KDO(2)-lipid (A)  (periplasm)
   Genes: ECABU_c39880

43. Endotoxin Synthesis (palmitoleoyl ACP)
   cis-hexadec-9-enoyl-[acyl-carrier protein] (n-C16:1) + KDO(2)-lipid IV(A) -> acyl carrier protein + KDO(2)-lipid IV(A) with palmitoleoyl  (cytosol)
   Genes: ECABU_c26980

44. Endotoxin Synthesis (myristoyl transferase)
   KDO(2)-lipid IV(A) with palmitoleoyl + Myristoyl-ACP (n-C14:0ACP) -> acyl carrier protein + cold adapted KDO(2)-lipid (A)  (cytosol)
   Genes: ECABU_c21170

45. lipid (cold) A transport via ABC system (periplasm)
   ATP [cytosol] + H2O [cytosol] + cold adapted KDO(2)-lipid (A) [cytosol] -> ADP [cytosol] + H+ [cytosol] + cold adapted KDO(2)-lipid (A) [periplasm] + Phosphate [cytosol]
   Genes: ECABU_c09530

46. cold lipid A transport via ABC system (periplasm to extracellular)
   ATP [cytosol] + H2O [cytosol] + cold adapted KDO(2)-lipid (A) [periplasm] -> ADP [cytosol] + H+ [cytosol] + cold adapted KDO(2)-lipid (A) [extracellular space] + Phosphate [cytosol]
   Genes: ECABU_c36150 and ECABU_c36160 and ECABU_c36140 and ECABU_c48260 and ECABU_c48270

47. O16 antigen (x4) core oligosaccharide lipid A transport via ABC system (periplasm to extracellular)
   ATP [cytosol] + H2O [cytosol] + (O16 antigen)x4 core oligosaccharide lipid A [periplasm] -> ADP [cytosol] + H+ [cytosol] + (O16 antigen)x4 core oligosaccharide lipid A [extracellular space] + Phosphate [cytosol]
   Genes: ECABU_c36150 and ECABU_c36160 and ECABU_c36140 and ECABU_c48260 and ECABU_c48270

48. rhamanosyl-N-acetylglucosamyl-undecaprenyl diphosphate O-acetyltransferase (LPS O16 antigen biosynthesis)
   Acetyl-CoA + rhamanosyl-N-acetylglucosamyl-undecaprenyl diphosphate -> O-acetyl-rhamanosyl-N-acetylglucosamyl-undecaprenyl diphosphate + Coenzyme A  (cytosol)
   Genes: wbbJ

49. glucosyltransferase II (LPS O16 antigen biosynthesis)
   galactofuranosyl-glucosyl-O-acetyl-rhamanosyl-N-acetylglucosamyl-undecaprenyl diphosphate + UDPglucose -> H+ + O16 antigen undecaprenyl diphosphate + UDP  (cytosol)

50. sedoheptulose 7-phosphate isomerase, EC 5.3.1.28
   Sedoheptulose 7-phosphate -> D-Glycero-D-manno-heptose 7-phosphate  (cytosol)
   Genes: ECABU_c03270

51. D-glycero-D-manno-heptose 7-phosphate kinase
   ATP + D-Glycero-D-manno-heptose 7-phosphate -> ADP + D-Glycero-D-manno-heptose 1,7-bisphosphate + H+  (cytosol)
   Genes: ECABU_c34690

52. D-glycero-D-manno-heptose 1,7-bisphosphate phosphatase
   D-Glycero-D-manno-heptose 1,7-bisphosphate + H2O -> D-Glycero-D-manno-heptose 1-phosphate + Phosphate  (cytosol)
   Genes: ECABU_c02160

53. D-glycero-D-manno-hepose 1-phosphate adenyltransferase, EC 2.7.7.70
   ATP + D-Glycero-D-manno-heptose 1-phosphate + H+ -> ADP-D-glycero-D-manno-heptose + Diphosphate  (cytosol)
   Genes: ECABU_c34690

54. ADP-D-glycero-D-manno-heptose epimerase, EC 5.1.3.20
   ADP-D-glycero-D-manno-heptose -> ADP-L-glycero-D-manno-heptose  (cytosol)
   Genes: ECABU_c40600

55. UDP-glucuronate C-4'' decarboxylase, EC 1.1.1.305
   Nicotinamide adenine dinucleotide + UDP-D-glucuronate -> CO2 + Nicotinamide adenine dinucleotide - reduced + UDP-4-keto-pyranose  (cytosol)
   Genes: ECABU_c25890

56. UDP-4''-ketopentose:UDP-4-amino-4-deoxy-L-arabinose aminotransferase, EC 2.6.1.87
   L-Glutamate + UDP-4-keto-pyranose <-> 2-Oxoglutarate + uridine 5''-diphospho-{beta}-4-deoxy-4-amino-L-arabinose  (cytosol)
   Genes: ECABU_c25870

57. UDP-L-Ara4N formyltransferase, EC 2.1.2.13
   10-Formyltetrahydrofolate + uridine 5''-diphospho-{beta}-4-deoxy-4-amino-L-arabinose -> H+ + 5,6,7,8-Tetrahydrofolate + uridine 5''-diphospho-{beta}-4-deoxy-4-formamido-L-arabinose  (cytosol)
   Genes: ECABU_c25890

58. glucosyltransferase I LPS R1 core synthesis
   R1 glucosyl inner core oligosaccharide lipid A with laurate + UDPglucose -> R1 glucosyl glucosyl inner core oligosaccharide lipid A with laurate + H+ + UDP  (cytosol)
   Genes: ECABU_c40640

59. galactosyltransferase I LPS R1 core synthesis
   R1 glucosyl glucosyl glucosyl inner core oligosaccharide lipid A with laurate + UDPgalactose -> R1 galactosyl glucosyl glucosyl glucosyl inner core oligosaccharide lipid A with laurate + H+ + UDP  (cytosol)
   Genes: ECABU_c40670

60. galactosyltransferase II LPS R1 core synthesis
   R1 galactosyl glucosyl glucosyl glucosyl inner core oligosaccharide lipid A with laurate + UDPgalactose -> core oligosaccharide lipid A with laurate + H+ + UDP  (cytosol)
   Genes: ECABU_c40650

61. LPS heptose kinase II LPS core synthesis
   ATP + heptosyl phospho heptosyl heptosyl kdo2 lipidA with laurate -> ADP + H+ + R1 inner core oligosaccharide lipid A E coli with laurate  (cytosol)
   Genes: ECABU_c40660

62. LPS heptose kinase II LPS core synthesis
   ATP + heptosyl phospho heptosyl heptosyl kdo2 lipidA -> ADP + H+ + R1 inner core oligosaccharide lipid A E coli  (cytosol)
   Genes: ECABU_c40660

63. glucosyltransferase I LPS R1 core synthesis
   R1 glucosyl inner core oligosaccharide lipid A + UDPglucose -> R1 glucosyl glucosyl inner core oligosaccharide lipid A + H+ + UDP  (cytosol)
   Genes: ECABU_c40640

64. galactosyltransferase I LPS R1 core synthesis
   R1 glucosyl glucosyl glucosyl inner core oligosaccharide lipid A + UDPgalactose -> R1 galactosyl glucosyl glucosyl glucosyl inner core oligosaccharide lipid A + H+ + UDP  (cytosol)
   Genes: ECABU_c40670

65. galactosyltransferase II LPS R1 core synthesis
   R1 galactosyl glucosyl glucosyl glucosyl inner core oligosaccharide lipid A + UDPgalactose -> core oligosaccharide lipid A + H+ + UDP  (cytosol)
   Genes: ECABU_c40650

66. glucosyltransferase II (LPS core synthesis)
   galactosyl-glucosyl-inner core oligosaccharide lipid A + UDPglucose -> glucosyl-galactosyl-glucosyl-inner core oligosaccharide lipid A + H+ + UDP  (cytosol)
   Genes: rfaI

67. glucosyltransferase III (LPS core synthesis)
   glucosyl-galactosyl-glucosyl-inner core oligosaccharide lipid A + UDPglucose -> glucosyl-glucosyl-galactosyl-glucosyl-inner core oligosaccharide lipid A + H+ + UDP  (cytosol)
   Genes: ECABU_c40650

68. phosphoethanolamine lipid IVa transport via vector periplasm to extracellular
   periplasmic lipid A binding protein + 1' Phosphoethanolamin lipidIVa -> 1' Phosphoethanolamin lipidIVa  (periplasm)
   Genes: (ECABU_c36160 and ECABU_c48260 and ECABU_c48270) or (ECABU_c36160 and ECABU_c48260 and ECABU_c48270 and ECABU_c36140)

69. phosphoethanolamine lipid IVa transport via vector periplasm to extracellular
   1' Phosphoethanolamin lipidIVa [periplasm] -> periplasmic lipid A binding protein [periplasm] + 1' Phosphoethanolamin lipidIVa [extracellular space]
   Genes: ECABU_c00620 and ECABU_c06950

Genes: ECABU_c36150, ECABU_c36160, ECABU_c36140, ECABU_c48260, ECABU_c48270, ECABU_c40600, ECABU_c25060, ECABU_c09530, ECABU_c42730, ECABU_c42640, ECABU_c42710, ECABU_c12690, ECABU_c21170, ECABU_c26980, ECABU_c40700, ECABU_c34690, ECABU_c02160, ECABU_c40690, ECABU_c40620, ECABU_c40610, ECABU_c40710, ECABU_c09570, ECABU_c36130, ECABU_c14860, ECABU_c25910, pagP, ECABU_c01950, ECABU_c40720, wbbJ, ECABU_c39880, ECABU_c03270, ECABU_c09540, ECABU_c01920, acpP, ECABU_c01940, ECABU_c25890, ECABU_c25870, ECABU_c01010, ECABU_c25920, ECABU_c25930, ECABU_c25900, ECABU_c25880, ECABU_c06035, ECABU_c40640, ECABU_c40650, ECABU_c40670, ECABU_c40660, ECABU_c00620, ECABU_c06950, rfaY, rfaI